One subsystem of filtered-Reactions.tbl (DriesClose/Validation-PaRMMoSaHN), a genome-scale metabolic model of an organism or community that the file does not name: 4 reactions and 1 gene.

reaction | equation | compartment | EC | gene rule | PMID
rxn03391 | S-Adenosyl-L-methionine + 2-Hexaprenyl-6-methoxy-1,4-benzoquinone -> H+ + S-Adenosyl-homocysteine + 2-Hexaprenyl-3-methyl-6-methoxy-1,4-benzoquinone | cytosol | 2.1.1.201 | EABAIN_09005 | -
rxn03397_c0 | S-Adenosyl-L-methionine + 2-Octaprenyl-6-methoxy-1,4-benzoquinone -> H+ + S-Adenosyl-homocysteine + 2-Octaprenyl-3-methyl-6-methoxy-1,4-benzoquinone | cytosol | 2.1.1.201 | EABAIN_09005 | -
2-Octaprenyl-6-methoxy-benzoquinol methylase | S-Adenosyl-L-methionine + 2-Octaprenyl-6-methoxy-1,4-benzoquinol -> H+ + S-Adenosyl-homocysteine + 2-Octaprenyl3-methyl-6-methoxy- 1,4-benzoquinol | cytosol | 2.1.1.201 | EABAIN_09005 | -
R08774 | S-Adenosyl-L-methionine + 2-Polyprenyl-6-methoxy-1,4-benzoquinone -> H+ + S-Adenosyl-homocysteine + 2-Polyprenyl-3-methyl-6-methoxy-1,4-benzoquinone | cytosol | 2.1.1.201 | EABAIN_09005 | -

Subsystem: ubiquinol-7 biosynthesis (prokaryotic)